One subsystem of SRR9275431.asm1 (Gibbons-Lab/2021_microbiome_course_data), a genome-scale metabolic model of an organism or community that the file does not name: 6 reactions and 4 genes.
The model file names no subsystems; reactions are grouped by the subsystem or pathway that their identifiers have in BiGG, VMH, KEGG or MetaCyc, so a group may be only a fragment of its pathway.

reaction | equation | compartment | EC | gene rule | PMID
DACL | 4-aminobenzoate-glutamate + H2O + H+ <=> 4-Aminobenzoate + D-Glutamate | cytosol | - | - | -
Dihydropteroate synthase | 2 Amino 4 hydroxy 6 hydroxymethyl 7 8 dihydropteridine + 4-Aminobenzoate => Dihydropteroate + H2O | cytosol | - | k141_63_19 | -
Dihydrofolate:NAD+ oxidoreductase | Folate + H+ + NADH => 7,8-Dihydrofolate + NAD+ | cytosol | 1.5.1.3 | k141_94_64 | -
Dihydroneopterin aldolase | Dihydroneopterin => 2 Amino 4 hydroxy 6 hydroxymethyl 7 8 dihydropteridine + Glycolaldehyde | cytosol | - | k141_105_13 or k141_4_11 | -
5,6,7,8-Tetrahydrofolate:NAD+ oxidoreductase | Folate + 2 H+ + 2 NADH => 2 NAD+ + 5,6,7,8-Tetrahydrofolate | cytosol | 1.5.1.3 | k141_94_64 | -
5,6,7,8-Tetrahydrofolate:NADP+ oxidoreductase | Folate + 2 H+ + 2 NADPH => 2 NADP+ + 5,6,7,8-Tetrahydrofolate | cytosol | 1.5.1.3 | k141_94_64 | -

Subsystem: Folate biosynthesis